Cardiolipin Biosynthesis CL(20:4(5Z,8Z,11Z,14Z)/16:0/20:5(5Z,8Z,11Z,14Z,17Z)/14:0) (SMP0233590)

Organism: Homo sapiens
Category: Metabolite Pathway / Metabolic

Summary
Cardiolipin (CL) is an important component of the inner mitochondrial membrane where it constitutes about 20% of the total lipid composition. It is essential for the optimal function of numerous enzymes that are involved in mitochondrial energy metabolism (Wikipedia). Cardiolipin biosynthesis occurs mainly in the mitochondria, but there also exists an alternative synthesis route for CDP-diacylglycerol that takes place in the endoplasmic reticulum. This second route may supplement this pathway. All membrane-localized enzymes are coloured dark green in the image. First, dihydroxyacetone phosphate (or glycerone phosphate) from glycolysis is used by the cytosolic enzyme glycerol-3-phosphate dehydrogenase [NAD(+)] to synthesize sn-glycerol 3-phosphate. Second, the mitochondrial outer membrane enzyme glycerol-3-phosphate acyltransferase esterifies an acyl-group to the sn-1 position of sn-glycerol 3-phosphate to form 1-acyl-sn-glycerol 3-phosphate (lysophosphatidic acid or LPA). Third, the enzyme 1-acyl-sn-glycerol-3-phosphate acyltransferase converts LPA into phosphatidic acid (PA or 1,2-diacyl-sn-glycerol 3-phosphate) by esterifying an acyl-group to the sn-2 position of the glycerol backbone. PA is then transferred to the inner mitochondrial membrane to continue cardiolipin synthesis. Fourth, magnesium-dependent phosphatidate cytidylyltransferase catalyzes the conversion of PA into CDP-diacylglycerol. Fifth, CDP-diacylglycerol--glycerol-3-phosphate 3-phosphatidyltransferase synthesizes phosphatidylglycerophosphate (PGP). Sixth, phosphatidylglycerophosphatase and protein-tyrosine phosphatase dephosphorylates PGP to form phosphatidylglycerol (PG). Last, cardiolipin synthase catalyzes the synthesis of cardiolipin by transferring a phosphatidyl group from a second CDP-diacylglycerol to PG. It requires a divalent metal cation cofactor.

Reactions among these elements
1. Cytidine triphosphate + PA(20:4(5Z,8Z,11Z,14Z)/16:0) => Pyrophosphate + CDP-DG(20:4(5Z,8Z,11Z,14Z)/16:0); catalyst: Phosphatidate cytidylyltransferase 2 (CDS2)
2. Dihydroxyacetone phosphate + NADH => Glycerol 3-phosphate + NAD; catalyst: Glycerol-3-phosphate dehydrogenase [NAD(+)], cytoplasmic (GPD1)
3. CDP-DG(20:4(5Z,8Z,11Z,14Z)/16:0) + Glycerol 3-phosphate => PGP(20:4(5Z,8Z,11Z,14Z)/16:0) + Cytidine monophosphate; catalyst: CDP-diacylglycerol--glycerol-3-phosphate 3-phosphatidyltransferase, mitochondrial (PGS1)
4. Arachidonyl-CoA + Glycerol 3-phosphate => Coenzyme A + LysoPA(20:4(5Z,8Z,11Z,14Z)/0:0); catalyst: Glycerol-3-phosphate acyltransferase (GPAM)

Proteins
Glycerol-3-phosphate dehydrogenase [NAD(+)], cytoplasmic (GPD1, P21695); 1-Acyl-sn-glycerol-3-phosphate acyltransferase epsilon (AGPAT5, Q9NUQ2); Phosphatidate cytidylyltransferase 2 (CDS2, O95674); CDP-diacylglycerol--glycerol-3-phosphate 3-phosphatidyltransferase, mitochondrial (PGS1, Q32NB8); Phosphatidylglycerophosphatase and protein-tyrosine phosphatase 1 (PTPMT1, Q8WUK0); Cardiolipin synthase (CRLS1, Q9UJA2); Glycerol-3-phosphate acyltransferase

Genes in the diagram
GPAM

Metabolites
Arachidonyl-CoA; CDP-DG(20:4(5Z,8Z,11Z,14Z)/16:0); Coenzyme A; Cytidine monophosphate; Cytidine triphosphate; Dihydroxyacetone phosphate; Glycerol 3-phosphate; Hydrogen Ion; LysoPA(20:4(5Z,8Z,11Z,14Z)/0:0); NAD; NADH; PA(20:4(5Z,8Z,11Z,14Z)/16:0); PG(16:0/16:0); PGP(20:4(5Z,8Z,11Z,14Z)/16:0); Phosphate; Pyrophosphate; Water

References
PMID 16678169, PMID 21173190, PMID 22409430, PMID 16460752, PMID 24549054, PMID 7772607, PMID 14702039, PMID 17974005